One subsystem of Model Exported from COBRA Toolbox (emilpaulitz/PCM), a genome-scale metabolic model of an organism or community that the file does not name: 16 reactions and 12 genes.

1. Chorismate pyruvate-lyase (amino-accepting), EC 4.1.3.27
   Glutamine + Chorismate → Pyruvate + Glutamate + H+, proton + Anthranilate  (chloroplast)
   Genes: ATCol_0_1G32450 and At2g29690 and At3g55870
   Note: GPR curated from Uniprot stating that this enzyme is aheterotetramer, and a phylogenetic tree from an MSA of allgenes from KEGG associated to this reaction to find out whichof the genes not manually curated in Uniprot is an isoform ofwhich manually curated subunit.

2. (1S,2R)-1-C-(indol-3-yl)glycerol 3-phosphate D-glyceraldehyde-3-phosphate-lyase (reversible), EC 4.2.1.20
   2 H+, proton + Glyceraldehyde 3-phosphate + Indole → Indoleglycerol phosphate  (chloroplast)
   Genes: ATCol_0_3G48600 and ATCol_0_4G38420

3. (1S,2R)-1-C-(indol-3-yl)glycerol 3-phosphate D-glyceraldehyde-3-phosphate-lyase, EC 4.2.1.20
   Indoleglycerol phosphate → 2 H+, proton + Glyceraldehyde 3-phosphate + Indole  (chloroplast)
   Genes: ATCol_0_3G48600 and ATCol_0_4G38420

4. (1S,2R)-1-C-(indol-3-yl)glycerol 3-phosphate D-glyceraldehyde-3-phosphate-lyase (reversible), EC 4.2.1.20
   2 H+, proton + Glyceraldehyde 3-phosphate + Indole → Indoleglycerol phosphate  (chloroplast)
   Genes: ATCol_0_3G48600 and ATCol_0_5G52320

5. (1S,2R)-1-C-(indol-3-yl)glycerol 3-phosphate D-glyceraldehyde-3-phosphate-lyase, EC 4.2.1.20
   Indoleglycerol phosphate → 2 H+, proton + Glyceraldehyde 3-phosphate + Indole  (chloroplast)
   Genes: ATCol_0_3G48600 and ATCol_0_5G52320

6. N-(5-Phospho-beta-D-ribosyl)anthranilate ketol-isomerase, EC 5.3.1.24
   3 H+, proton + N-(5-Phospho-D-ribosyl)anthranilate → 1-(2-Carboxyphenylamino)-1-deoxy-D-ribulose 5-phosphate  (chloroplast)
   Genes: ATCol_0_1G16410

7. 1-(2-Carboxyphenylamino)-1-deoxy-D-ribulose-5-phosphate carboxy-lyase(cyclizing), EC 4.1.1.48
   1-(2-Carboxyphenylamino)-1-deoxy-D-ribulose 5-phosphate → H2O, water + Indoleglycerol phosphate + CO2, carbon dioxide  (chloroplast)

8. N-(5-Phospho-beta-D-ribosyl)anthranilate ketol-isomerase, EC 5.3.1.24
   3 H+, proton + N-(5-Phospho-D-ribosyl)anthranilate → 1-(2-Carboxyphenylamino)-1-deoxy-D-ribulose 5-phosphate  (chloroplast)
   Genes: ATCol_0_1G35720

9. N-(5-Phospho-beta-D-ribosyl)anthranilate ketol-isomerase, EC 5.3.1.24
   3 H+, proton + N-(5-Phospho-D-ribosyl)anthranilate → 1-(2-Carboxyphenylamino)-1-deoxy-D-ribulose 5-phosphate  (chloroplast)
   Genes: ATCol_0_5G14160

10. L-serine hydro-lyase (adding indole; L-tryptophan-forming), EC 4.2.1.20
   Indole + Serine → H2O, water + L-Tryptophan  (chloroplast)
   Genes: ATCol_0_3G48600 and ATCol_0_4G38420

11. L-serine hydro-lyase (adding indole; L-tryptophan-forming), EC 4.2.1.20
   Indole + Serine → H2O, water + L-Tryptophan  (chloroplast)
   Genes: ATCol_0_3G48600 and ATCol_0_5G52320

12. N-(5-Phospho-D-ribosyl)anthranilate:pyrophosphate phosphoribosyl-transferase (reversible), EC 2.4.2.18
   Anthranilate + 5-Phosphoribosyl 1-pyrophosphate → Diphosphate, Pyrophosphate + N-(5-Phospho-D-ribosyl)anthranilate  (chloroplast)
   Genes: ATCol_0_5G25010

13. N-(5-Phospho-D-ribosyl)anthranilate:pyrophosphate phosphoribosyl-transferase, EC 2.4.2.18
   Diphosphate, Pyrophosphate + N-(5-Phospho-D-ribosyl)anthranilate → Anthranilate + 5-Phosphoribosyl 1-pyrophosphate  (chloroplast)
   Genes: ATCol_0_5G25010

14. Chorismate pyruvate-lyase (amino-accepting), EC 4.1.3.27
   Glutamine + Chorismate → Pyruvate + Glutamate + H+, proton + Anthranilate  (chloroplast)
   Genes: ATCol_0_1G32450 and At2g29690 and At5g05730
   Note: GPR curated from Uniprot stating that this enzyme is aheterotetramer, and a phylogenetic tree from an MSA of allgenes from KEGG associated to this reaction to find out whichof the genes not manually curated in Uniprot is an isoform ofwhich manually curated subunit.

15. Chorismate pyruvate-lyase (amino-accepting), EC 4.1.3.27
   Glutamine + Chorismate → Pyruvate + Glutamate + H+, proton + Anthranilate  (chloroplast)
   Genes: ATCol_0_5G55140 and At2g29690 and At3g55870
   Note: GPR curated from Uniprot stating that this enzyme is aheterotetramer, and a phylogenetic tree from an MSA of allgenes from KEGG associated to this reaction to find out whichof the genes not manually curated in Uniprot is an isoform ofwhich manually curated subunit.

16. Chorismate pyruvate-lyase (amino-accepting), EC 4.1.3.27
   Glutamine + Chorismate → Pyruvate + Glutamate + H+, proton + Anthranilate  (chloroplast)
   Genes: ATCol_0_5G55140 and At2g29690 and At5g05730
   Note: GPR curated from Uniprot stating that this enzyme is aheterotetramer, and a phylogenetic tree from an MSA of allgenes from KEGG associated to this reaction to find out whichof the genes not manually curated in Uniprot is an isoform ofwhich manually curated subunit.

Subsystem: MetaCyc:L-tryptophan biosynthesis